Path2Models BMID000000141195: Pyruvate metabolism
Organism: Borrelia bissettii (strain DN127)
11 reactions and 7 genes.
The model assigns no subsystems; reactions are grouped by the KEGG pathway of their KEGG reaction, so a group may be only a fragment of its pathway. Arrows are two-way because the pipeline did not curate directions.

- H(+) + NADH(2-) + pyruvate <=> (S)-lactate + NAD(+) in the intracellular. (S)-Lactate:NAD+ oxidoreductase (EC 1.1.1.27), encoded by BbiDN127_0086.
- 2 H(+) + pyruvate + 2 ferrocytochrome c <=> (S)-lactate + 2 ferricytochrome c in the intracellular. (S)-Lactate:ferricytochrome-c 2-oxidoreductase (EC 1.1.2.3), encoded by BbiDN127_0086.
- pyruvate + (S)-malate <=> (S)-lactate + oxaloacetate in the intracellular. (S)-Lactate:oxaloacetate oxidoreductase (EC 1.1.99.7), encoded by BbiDN127_0086.
- pyruvate + ATP <=> H(+) + ADP + phosphoenolpyruvate in the intracellular. ATP:pyruvate 2-O-phosphotransferase (EC 2.7.1.40), encoded by BbiDN127_0345 or BbiDN127_0469.
- pyruvate + ribonucleoside triphosphate <=> ribonucleoside diphosphate + phosphoenolpyruvate in the intracellular. NTP:pyruvate O2-phosphotransferase (EC 2.7.1.40), encoded by BbiDN127_0345.
- H2O + pyruvate + ATP <=> 2 H(+) + AMP + phosphoenolpyruvate + phosphate in the intracellular. ATP:pyruvate,water phosphotransferase (EC 2.7.9.2), encoded by BbiDN127_0345.
- CoA + acetoacetyl-CoA(4-) <=> 2 acetyl-CoA(4-) in the intracellular. Acetyl-CoA:acetyl-CoA C-acetyltransferase (EC 2.3.1.16, 2.3.1.9), encoded by BbiDN127_0108.
- CoA + acetyl phosphate(2-) <=> acetyl-CoA(4-) + phosphate in the intracellular. acetyl-CoA:phosphate acetyltransferase (EC 2.3.1.8), encoded by BbiDN127_0593.
- acetyl phosphate(2-) + ADP <=> acetate + ATP in the intracellular. ATP:acetate phosphotransferase (EC 2.7.2.1, 2.7.2.15), encoded by BbiDN127_0631.
- H2O + acetyl phosphate(2-) <=> H(+) + acetate + phosphate in the intracellular. Acetyl phosphate phosphohydrolase (EC 3.6.1.7), encoded by BbiDN127_B0001.
- acetyl phosphate(2-) + phosphate <=> diphosphate(3-) + acetate in the intracellular. diphosphate:acetate phosphotransferase (EC 2.7.2.12), encoded by BbiDN127_0631.